One subsystem of platelet (rlecover007/CHEME7700_FinalProject), a genome-scale metabolic model of Homo sapiens: 7 reactions and 10 genes.

- H2O + 2 NAD+ + UDPglucose => 3 H+ + 2 NADH + UDP-D-glucuronate in the cytoplasm. UDPglucose 6-dehydrogenase (EC 1.1.1.22), encoded by UGDH.
- Tyr-194 of apo-glycogenin protein (primer for glycogen synthesis) + 8 UDPglucose => primed glycogenin (glycogenin-8[1,4-Glc]) + 8 H+ + 8 UDP in the cytoplasm. glycogenin self-glucosylation, encoded by (GYG2) and (GYS2) or (GYS2) and (GYG1) or (GYS1) and (GYG1) or (GYG2) and (GYS1).
- primed glycogenin (glycogenin-8[1,4-Glc]) + 3 UDPglucose => glycogen, structure 1 (glycogenin-11[1,4-Glc]) + 3 H+ + 3 UDP in the cytoplasm. glycogen synthase (ggn -> glygn1), encoded by (GYG2) and (GYS1) or (GYS2) and (GYG1) or (GYS1) and (GYG1) or (GYG2) and (GYS2).
- glycogen, structure 1 (glycogenin-11[1,4-Glc]) => glycogen, structure 2 (glycogenin-1,6-{7[1,4-Glc], 4[1,4-Glc]}) in the cytoplasm. 1,4-alpha-glucan branching enzyme (glygn1 -> glygn2), encoded by GBE1.
- glycogen, structure 2 (glycogenin-1,6-{7[1,4-Glc], 4[1,4-Glc]}) + 3 Phosphate => phosphorylase-limit dextrin (glycogenin-1,6{4[1,4-Glc], 4[1,4-Glc]}) + 3 D-Glucose 1-phosphate in the cytoplasm. glycogen phosphorylase (glygn2 -> dxtrn), encoded by (PYGB) or (PYGM) or (PYGL).
- phosphorylase-limit dextrin (glycogenin-1,6{4[1,4-Glc], 4[1,4-Glc]}) + H2O => D-Glucose + glycogen, structure 3 (glycogenin-7[1,4-Glc]) in the cytoplasm. glycogen debranching enzyme, encoded by (AGL) or (AGL) or (AGL) or (AGL) or (AGL) or (AGL).
- glycogen, structure 3 (glycogenin-7[1,4-Glc]) + 7 H2O => Tyr-194 of apo-glycogenin protein (primer for glycogen synthesis) + 7 D-Glucose in the cytoplasm. glycogen phosphorylase (amyls -> glc-D), encoded by (PYGB) or (PYGL) or (PYGM).

Genes: GYG2, GYS2, GYG1, GYS1, GBE1, AGL, PYGB, PYGM, PYGL, UGDH

Subsystem: Starch and Sucrose Metabolism